One subsystem of 61647.65 (emmamglass/ProbioticsAndWomensHealth), a genome-scale metabolic model of Pluralibacter gergoviae: 44 reactions and 66 genes.
The model file names no subsystems; reactions are grouped by the subsystem or pathway that their identifiers have in BiGG, VMH, KEGG or MetaCyc, so a group may be only a fragment of its pathway.
The model names genes by KEGG entries, such as ndp:E2C04_14660. These are probably homologs, not this organism's own genes.

1. Urea-1-carboxylate amidohydrolase, EC 3.5.1.54
   Allophanate + H2O + 3 H+ → 2 CO2 + 2 NH3  (cytosol)
   Genes: ndp:E2C04_14660 or rle:pRL100433 or acb:A1S_1269

2. HPROa, EC 1.5.1.2
   trans-4-Hydroxy-L-proline + NAD ⇌ 3-Hydroxy-L-1-pyrroline-5-carboxylate + NADH + 2 H+  (cytosol)
   Genes: pge:LG71_23475 or aka:TKWG_11425 or fpla:A4U99_07255

3. L-hydroxyproline dehydrogenase (NADP), EC 1.5.1.2
   NADP + trans-4-Hydroxy-L-proline ⇌ NADPH + 2 H+ + 3-Hydroxy-L-1-pyrroline-5-carboxylate  (cytosol)
   Genes: pge:LG71_23475 or aka:TKWG_11425 or fpla:A4U99_07255

4. L-erythro-4-Hydroxyglutamate:NAD+ oxidoreductase, EC 1.5.1.12, 1.5.99.8
   4-Hydroxy-L-glutamate + NADH + 2 H+ ⇌ L-4-Hydroxyglutamatesemialdehyde + H2O + NAD  (cytosol)
   Genes: pge:LG71_19220

5. carbamoyl-phosphate:N2-acetyl-L-ornithine carbamoyltransferase, EC 2.1.3.9
   N-Acetylornithine + Carbamoylphosphate → N-Acetyl-L-citrulline + Phosphate + H+  (cytosol)
   Genes: bpj:B2904_orf2101

6. N-acetyl-L-citrulline amidohydrolase, EC 3.5.1.16
   H2O + N-Acetyl-L-citrulline ⇌ Acetate + Citrulline  (cytosol)
   Genes: pge:LG71_04730 or pge:LG71_21340

7. 2-N-acetyl-L-ornithine amidohydrolase, EC 3.5.1.14, 3.5.1.16
   H2O + N-Acetylornithine ⇌ Acetate + Ornithine  (cytosol)
   Genes: pge:LG71_04730 or pge:LG71_21340

8. Ornithine Decarboxylase, EC 4.1.1.17
   Ornithine + H+ → CO2 + Putrescine  (cytosol)
   Genes: pge:LG71_21455 or pge:LG71_08525 or nsh:GXM_10276

9. Acetyl-Coa:Putrescine N-Acetyltransferase, EC 2.3.1.57
   Putrescine + Acetyl-CoA → N-Acetylputrescine + CoA + H+  (cytosol)
   Genes: pge:LG71_16435 or sje:AAV35_000985 or bpu:BPUM_0481 or nac:AQV86_03820 or bli:BL00579 or mmes:MMSR116_20125

10. glutamate putrescine ligase, EC 6.3.1.11
   ATP + L-Glutamate + Putrescine → gamma-L-Glutamylputrescine + ADP + Phosphate + H+  (cytosol)
   Genes: pge:LG71_13300

11. rxn05124, EC 1.4.3.-, 1.4.3.M3
   gamma-L-Glutamylputrescine + H2O + O2 → gamma-glutamyl-gamma-butyraldehyde + NH3 + H2O2  (cytosol)
   Genes: bac:BamMC406_5161 or pge:LG71_13280 or pge:LG71_12740

12. rxn05126, EC 1.2.1.-
   gamma-glutamyl-gamma-butyraldehyde + H2O + NAD ⇌ gamma-Glutamyl-GABA + NADH + 2 H+  (cytosol)
   Genes: pge:LG71_21365 or pge:LG71_13285

13. gamma-glutamyl-gamma aminobutyric acid dehydrogenase, EC 1.2.1.-
   H2O + NADP + gamma-glutamyl-gamma-butyraldehyde ⇌ NADPH + 2 H+ + gamma-Glutamyl-GABA  (cytosol)
   Genes: pge:LG71_21365 or pge:LG71_13285

14. 4-(Glutamylamino)butanoate amidohydrolase, EC 3.5.1.94
   H2O + gamma-Glutamyl-GABA ⇌ L-Glutamate + GABA  (cytosol)
   Genes: pge:LG71_13295

15. Amino-Acid N-Acetyltransferase, EC 2.3.1.1
   Acetyl-CoA + L-Glutamate → CoA + N-Acetyl-L-glutamate + H+  (cytosol)
   Genes: soi:I872_01390 or dsy:DSY1415 or spri:SPRI_3396 or pge:LG71_09230 or nth:Nther_2394

16. ACETYLGLUTKIN-RXN, EC 2.7.2.8
   ATP + N-Acetyl-L-glutamate ⇌ n-acetylglutamyl-phosphate + ADP  (cytosol)
   Genes: pge:LG71_04740

17. N-Acetyl-G-Glutamyl-Phosphate Reductase, Irreversible, Mitochondrial, EC 1.2.1.38
   NADPH + H+ + n-acetylglutamyl-phosphate ⇌ 2-Acetamido-5-oxopentanoate + NADP + Phosphate  (cytosol)
   Genes: pge:LG71_04735

18. 2-N-acetyl-L-ornithine:2-oxoglutarate 5-aminotransferase, EC 2.6.1.11
   2-Oxoglutarate + N-Acetylornithine ⇌ L-Glutamate + 2-Acetamido-5-oxopentanoate  (cytosol)
   Genes: rha:RHA1_ro10420 or pge:LG71_02805

19. L-Glutamate 5-semialdehyde:NAD+ oxidoreductase, EC 1.2.1.88, 1.5.1.12
   L-Glutamate5-semialdehyde + H2O + NAD ⇌ NADH + L-Glutamate + 2 H+  (cytosol)
   Genes: pge:LG71_19220

20. ATP-L-glutamate 5-phosphotransferase, EC 2.7.2.11
   ATP + L-Glutamate ⇌ L-Glutamyl 5-phosphate + ADP  (cytosol)
   Genes: pge:LG71_23835

21. Glutamate-5-Semialdehyde Dehydrogenase, Glyoxysome, EC 1.2.1.41
   NADPH + H+ + L-Glutamyl 5-phosphate → NADP + Phosphate + L-Glutamate5-semialdehyde  (cytosol)
   Genes: pge:LG71_23830

22. L-erythro-4-Hydroxyglutamate:2-oxoglutarate aminotransferase, EC 2.6.1.1, 2.6.1.23
   (2S,4R)-2-amino-4-hydroxypentanedioate + 2-Oxoglutarate ⇌ (2R)-2-hydroxy-4-oxopentanedioate + L-Glutamate  (cytosol)
   Genes: pge:LG71_19890 or pge:LG71_13575

23. N-Succinyl-L-Glutamate Amidohydrolase, EC 3.5.1.96
   H2O + N-Succinyl-L-glutamate ⇌ L-Glutamate + Succinate  (cytosol)
   Genes: pge:LG71_18420

24. putrescine:2-oxoglutarate aminotransferase, EC 2.6.1.29, 2.6.1.82
   2-Oxoglutarate + Putrescine ⇌ L-Glutamate + 4-Aminobutanal  (cytosol)
   Genes: pge:LG71_00040

25. N2-Succinyl-L-Ornithine:2-Oxoglutarate 5-Aminotransferase, EC 2.6.1.13, 2.6.1.81
   2-Oxoglutarate + N2-Succinyl-L-ornithine ⇌ L-Glutamate + N-Succinyl-L-glutamate 5-semialdehyde  (cytosol)
   Genes: ebf:D782_2555

26. N-Succinyl-L-Glutamate 5-Semialdehyde:Nad+ Oxidoreductase, EC 1.2.1.-, 1.2.1.71
   N-Succinyl-L-glutamate 5-semialdehyde + H2O + NAD ⇌ N-Succinyl-L-glutamate + NADH + 2 H+  (cytosol)
   Genes: pge:LG71_18430

27. 1-pyrroline dehydrogenase, EC 1.2.1.-, 1.2.1.19, 1.2.1.3
   4-Aminobutanal + H2O + NAD ⇌ GABA + NADH + 2 H+  (cytosol)
   Genes: pge:LG71_17545 or pge:LG71_16175

28. 4-Aminobutyraldehyde:NAD+ oxidoreductase, EC 1.2.1.3
   H2O + NADP + 4-Aminobutanal ⇌ NADPH + 2 H+ + GABA  (cytosol)
   Genes: pge:LG71_16175

29. putrescine:pyruvate aminotransferase, EC 2.6.1.-, 2.6.1.113, 2.6.1.29
   Pyruvate + Putrescine ⇌ L-Alanine + 4-Aminobutanal  (cytosol)
   Genes: pge:LG71_21330

30. L-Ornithine Ammonia-Lyase (Cyclizing; L-Proline-Forming), EC 4.3.1.12
   Ornithine → L-Proline + NH3  (cytosol)
   Genes: car:cauri_1343 or lib:E4T55_13080

31. 1-pyrroline-5-carboxylate reductase, EC 1.5.1.2
   L-Proline + NADP ⇌ 1-Pyrroline-5-carboxylate + NADPH + 2 H+  (cytosol)
   Genes: pge:LG71_23475 or aka:TKWG_11425 or fpla:A4U99_07255

32. 1-pyrroline-5-carboxylate reductase, EC 1.5.1.2
   NAD + L-Proline ⇌ NADH + 2 H+ + 1-Pyrroline-5-carboxylate  (cytosol)
   Genes: pge:LG71_23475 or aka:TKWG_11425 or fpla:A4U99_07255

33. Proline Racemase, EC 5.1.1.4
   L-Proline → D-Proline  (cytosol)
   Genes: apra:G3A50_21160 or hdi:HDIA_0807

34. Carbamoyl-phosphate:L-ornithine carbamoyltransferase, EC 2.1.3.3
   Ornithine + Carbamoylphosphate → Phosphate + H+ + Citrulline  (cytosol)
   Genes: pge:LG71_00740

35. Creatinine iminohydrolase, EC 3.5.4.1, 3.5.4.21
   Creatinine + H2O + H+ ⇌ N-Methylhydantoin + NH3  (cytosol)
   Genes: pge:LG71_15535 or pge:LG71_02835 or sfa:Sfla_2548

36. 4-Guanidinobutanamide amidohydrolase, EC 3.5.1.4
   4-Guanidinobutanamide + H2O → 4-Guanidinobutanoate + NH3  (cytosol)
   Genes: fri:FraEuI1c_4979 or lagg:B0E33_10030 or vei:Veis_0353

37. 4-Guanidinobutanoate amidinohydrolase, EC 3.5.3.7
   H2O + 4-Guanidinobutanoate → Urea + GABA  (cytosol)
   Genes: pge:LG71_05225

38. 1-Pyrroline-4-hydroxy-2-carboxylate aminohydrolase (decyclizing), EC 3.5.4.22
   2,5-Dioxopentanoate + NH3 → 1-Pyrroline-4-hydroxy-2-carboxylate + H2O + H+  (cytosol)
   Genes: blas:BSY18_2026

39. ARGDC, EC 4.1.1.19
   L-Arginine + H+ ⇌ Agmatine + CO2  (cytosol)
   Genes: pge:LG71_03845 or pge:LG71_08675

40. Agmatinase, EC 3.5.3.11
   H2O + Agmatine → Urea + Putrescine  (cytosol)
   Genes: chy:CHY_0471 or pge:LG71_08680

41. Creatinine amidohydrolase, EC 3.5.2.10
   Creatinine + H2O ⇌ Creatine  (cytosol)
   Genes: pge:LG71_15525

42. N4-Acetylaminobutanal:NAD+ oxidoreductase, EC 1.2.1.3
   N4-Acetylaminobutanal + H2O + NAD ⇌ 4-Acetamidobutanoate + NADH + 2 H+  (cytosol)
   Genes: pge:LG71_16175

43. Succinyl-Coa:L-Arginine N2-Succinyltransferase, EC 2.3.1.109
   L-Arginine + Succinyl-CoA → CoA + H+ + N2-Succinyl-L-arginine  (cytosol)
   Genes: pge:LG71_18435

44. N2-Succinyl-L-Arginine Iminohydrolase (Decarboxylating), EC 2.6.1.69, 3.5.3.23
   N2-Succinyl-L-arginine + 2 H2O + 2 H+ → N2-Succinyl-L-ornithine + CO2 + 2 NH3  (cytosol)
   Genes: pge:LG71_18425

Genes: soi:I872_01390, dsy:DSY1415, spri:SPRI_3396, pge:LG71_09230, nth:Nther_2394, pge:LG71_16435, sje:AAV35_000985, bpu:BPUM_0481, nac:AQV86_03820, bli:BL00579, mmes:MMSR116_20125, ndp:E2C04_14660, rle:pRL100433, acb:A1S_1269, pge:LG71_23475, aka:TKWG_11425, fpla:A4U99_07255, pge:LG71_21365, pge:LG71_13285, pge:LG71_19220, pge:LG71_23835, bac:BamMC406_5161, pge:LG71_13280, pge:LG71_12740, bpj:B2904_orf2101, pge:LG71_18425, pge:LG71_04740, pge:LG71_15535, pge:LG71_02835, sfa:Sfla_2548, pge:LG71_21455, pge:LG71_08525, nsh:GXM_10276, pge:LG71_18430, fri:FraEuI1c_4979, lagg:B0E33_10030, vei:Veis_0353, blas:BSY18_2026, pge:LG71_13300, pge:LG71_17545, pge:LG71_16175, pge:LG71_03845, pge:LG71_08675, pge:LG71_19890, pge:LG71_13575, pge:LG71_04730, pge:LG71_21340, car:cauri_1343, lib:E4T55_13080, pge:LG71_00740, apra:G3A50_21160, hdi:HDIA_0807, pge:LG71_21330, pge:LG71_15525, pge:LG71_18420, pge:LG71_00040, pge:LG71_23830, pge:LG71_05225, chy:CHY_0471, pge:LG71_08680, pge:LG71_18435, pge:LG71_13295, pge:LG71_04735, rha:RHA1_ro10420, pge:LG71_02805, ebf:D782_2555

Subsystem: Arginine and proline metabolism